Cardiolipin Biosynthesis CL(16:0/16:0/i-24:0/i-24:0) (SMP0223608)

Organism: Homo sapiens
Category: Metabolite Pathway / Metabolic

Summary:
Cardiolipin (CL) is an important component of the inner mitochondrial membrane where it constitutes about 20% of the total lipid composition. It is essential for the optimal function of numerous enzymes that are involved in mitochondrial energy metabolism (Wikipedia). Cardiolipin biosynthesis occurs mainly in the mitochondria, but there also exists an alternative synthesis route for CDP-diacylglycerol that takes place in the endoplasmic reticulum. This second route may supplement this pathway. All membrane-localized enzymes are coloured dark green in the image. First, dihydroxyacetone phosphate (or glycerone phosphate) from glycolysis is used by the cytosolic enzyme glycerol-3-phosphate dehydrogenase [NAD(+)] to synthesize sn-glycerol 3-phosphate. Second, the mitochondrial outer membrane enzyme glycerol-3-phosphate acyltransferase esterifies an acyl-group to the sn-1 position of sn-glycerol 3-phosphate to form 1-acyl-sn-glycerol 3-phosphate (lysophosphatidic acid or LPA). Third, the enzyme 1-acyl-sn-glycerol-3-phosphate acyltransferase converts LPA into phosphatidic acid (PA or 1,2-diacyl-sn-glycerol 3-phosphate) by esterifying an acyl-group to the sn-2 position of the glycerol backbone. PA is then transferred to the inner mitochondrial membrane to continue cardiolipin synthesis. Fourth, magnesium-dependent phosphatidate cytidylyltransferase catalyzes the conversion of PA into CDP-diacylglycerol. Fifth, CDP-diacylglycerol--glycerol-3-phosphate 3-phosphatidyltransferase synthesizes phosphatidylglycerophosphate (PGP). Sixth, phosphatidylglycerophosphatase and protein-tyrosine phosphatase dephosphorylates PGP to form phosphatidylglycerol (PG). Last, cardiolipin synthase catalyzes the synthesis of cardiolipin by transferring a phosphatidyl group from a second CDP-diacylglycerol to PG. It requires a divalent metal cation cofactor.

Reactions among these elements:
1. Dihydroxyacetone phosphate + NADH => Glycerol 3-phosphate + NAD; catalyst: Glycerol-3-phosphate dehydrogenase [NAD(+)], cytoplasmic (GPD1)

Proteins:
Glycerol-3-phosphate dehydrogenase [NAD(+)], cytoplasmic (GPD1, P21695); 1-Acyl-sn-glycerol-3-phosphate acyltransferase epsilon (AGPAT5, Q9NUQ2); Phosphatidate cytidylyltransferase 2 (CDS2, O95674); CDP-diacylglycerol--glycerol-3-phosphate 3-phosphatidyltransferase, mitochondrial (PGS1, Q32NB8); Phosphatidylglycerophosphatase and protein-tyrosine phosphatase 1 (PTPMT1, Q8WUK0); Cardiolipin synthase (CRLS1, Q9UJA2); Glycerol-3-phosphate acyltransferase

Genes in the diagram:
GPAM

Metabolites:
CDP-DG(14:0/14:0); CDP-DG(16:0/14:0); Coenzyme A; Cytidine monophosphate; Cytidine triphosphate; Dihydroxyacetone phosphate; Glycerol 3-phosphate; Hydrogen Ion; LysoPA(16:0/0:0); NAD; NADH; Oleoyl-CoA; PA(16:0/14:0); PG(16:0/16:0); PGP(16:0/14:0); Phosphate; Pyrophosphate; Tetradecanoyl-CoA ; Water

References:
PMID 16678169, PMID 21173190, PMID 22409430, PMID 18238778, PMID 16460752, PMID 24549054, PMID 7772607, PMID 14702039, PMID 17974005